Pathway: Terpenoid backbone biosynthesis - Listeria monocytogenes serotype 7 SLCC2482
KEGG pathway lmz00900
Organism: Listeria monocytogenes serotype 7 SLCC2482 (Prokaryotes > Bacteria > Bacilli > Listeria)
The steps and any description are KEGG's general ones. This genome's genes are matched to them by orthology.
Class: Metabolism > Metabolism of terpenoids and polyketides

Terpenoids, also known as isoprenoids, are a large class of natural products consisting of isoprene (C5) units. There are two biosynthetic pathways, the mevalonate pathway and the non-mevalonate pathway or the MEP/DOXP pathway, for the terpenoid building blocks: isopentenyl diphosphate (IPP) and dimethylallyl diphosphate (DMAPP). The action of prenyltransferases then generates higher-order building blocks: geranyl diphosphate (GPP), farsenyl diphosphate (FPP), and geranylgeranyl diphosphate (GGPP), which are the precursors of monoterpenoids (C10), sesquiterpenoids (C15), and diterpenoids (C20), respectively. Condensation of these building blocks gives rise to the precursors of sterols (C30) and carotenoids (C40). The MEP/DOXP pathway is absent in higher animals and fungi, but in green plants the MEP/DOXP and mevalonate pathways co-exist in separate cellular compartments. The MEP/DOXP pathway, operating in the plastids, is responsible for the formation of essential oil monoterpenes and linalyl acetate, some sesquiterpenes, diterpenes, and carotenoids and phytol. The mevalonate pathway, operating in the cytosol, gives rise to triterpenes, sterols, and most sesquiterpenes.

## C5 isoprenoid biosynthesis, non-mevalonate pathway (module M00096, complete in this genome)
1. D-Glyceraldehyde 3-phosphate + Pyruvate <=> 1-Deoxy-D-xylulose 5-phosphate. Pyruvate + D-Glyceraldehyde 3-phosphate <=> 1-Deoxy-D-xylulose 5-phosphate + CO2 (R05636, EC 2.2.1.7). Catalysed by 1-deoxy-D-xylulose-5-phosphate synthase: dxs (LMOSLCC2482_1417).
2. 1-Deoxy-D-xylulose 5-phosphate => 2-C-Methyl-D-erythritol 4-phosphate. 2-C-Methyl-D-erythritol 4-phosphate + NADP+ <=> 1-Deoxy-D-xylulose 5-phosphate + NADPH + H+ (R05688, EC 1.1.1.267). Catalysed by 1-deoxy-D-xylulose-5-phosphate reductoisomerase: dxr (LMOSLCC2482_1368).
3. 2-C-Methyl-D-erythritol 4-phosphate => 4-(Cytidine 5'-diphospho)-2-C-methyl-D-erythritol. 2-C-Methyl-D-erythritol 4-phosphate + CTP <=> 4-(Cytidine 5'-diphospho)-2-C-methyl-D-erythritol + Diphosphate (R05633, EC 2.7.7.60). Catalysed by 2-C-methyl-D-erythritol 4-phosphate cytidylyltransferase: ispD (LMOSLCC2482_0235).
4. 4-(Cytidine 5'-diphospho)-2-C-methyl-D-erythritol => 2-Phospho-4-(cytidine 5'-diphospho)-2-C-methyl-D-erythritol. 4-(Cytidine 5'-diphospho)-2-C-methyl-D-erythritol + ATP <=> 2-Phospho-4-(cytidine 5'-diphospho)-2-C-methyl-D-erythritol + ADP (R05634, EC 2.7.1.148). Catalysed by 4-diphosphocytidyl-2-C-methyl-D-erythritol kinase: ispE (LMOSLCC2482_0190).
5. 2-Phospho-4-(cytidine 5'-diphospho)-2-C-methyl-D-erythritol => 2-C-Methyl-D-erythritol 2,4-cyclodiphosphate. 2-Phospho-4-(cytidine 5'-diphospho)-2-C-methyl-D-erythritol <=> 2-C-Methyl-D-erythritol 2,4-cyclodiphosphate + CMP (R05637, EC 4.6.1.12). Catalysed by 2-C-methyl-D-erythritol 2,4-cyclodiphosphate synthase: ispF (LMOSLCC2482_0236).
6. 2-C-Methyl-D-erythritol 2,4-cyclodiphosphate => 1-Hydroxy-2-methyl-2-butenyl 4-diphosphate. 2-C-Methyl-D-erythritol 2,4-cyclodiphosphate + 2 Reduced ferredoxin <=> 1-Hydroxy-2-methyl-2-butenyl 4-diphosphate + H2O + 2 Oxidized ferredoxin (R08689, EC 1.17.7.1). Catalysed by (E)-4-hydroxy-3-methylbut-2-enyl-diphosphate synthase: ispG (LMOSLCC2482_1496). Alternatively: 1-Hydroxy-2-methyl-2-butenyl 4-diphosphate + H2O + Oxidized flavodoxin <=> 2-C-Methyl-D-erythritol 2,4-cyclodiphosphate + Reduced flavodoxin (R10859, EC 1.17.7.3). Catalysed by (E)-4-hydroxy-3-methylbut-2-enyl-diphosphate synthase: ispG.
7. 1-Hydroxy-2-methyl-2-butenyl 4-diphosphate => Isopentenyl diphosphate. 1-Hydroxy-2-methyl-2-butenyl 4-diphosphate + 2 Reduced ferredoxin + 2 H+ <=> Isopentenyl diphosphate + 2 Oxidized ferredoxin + H2O (R05884, EC 1.17.7.4). Catalysed by 4-hydroxy-3-methylbut-2-en-1-yl diphosphate reductase: ispH (LMOSLCC2482_1506).
8. Isopentenyl diphosphate <=> Dimethylallyl diphosphate (R01123, EC 5.3.3.2). Catalysed by isopentenyl-diphosphate Delta-isomerase: fni (LMOSLCC2482_1436).

## C10-C20 isoprenoid biosynthesis, bacteria (module M00364, complete in this genome)
1. Dimethylallyl diphosphate + Isopentenyl diphosphate => Geranyl diphosphate. Dimethylallyl diphosphate + Isopentenyl diphosphate <=> Diphosphate + Geranyl diphosphate (R01658, EC 2.5.1.1). Catalysed by geranylgeranyl diphosphate synthase, type II: LMOSLCC2482_1415.
2. Geranyl diphosphate + Isopentenyl diphosphate => trans,trans-Farnesyl diphosphate. Geranyl diphosphate + Isopentenyl diphosphate <=> Diphosphate + trans,trans-Farnesyl diphosphate (R02003, EC 2.5.1.10). Catalysed by geranylgeranyl diphosphate synthase, type II: LMOSLCC2482_1415.
3. trans,trans-Farnesyl diphosphate + Isopentenyl diphosphate => Geranylgeranyl diphosphate. trans,trans-Farnesyl diphosphate + Isopentenyl diphosphate <=> Diphosphate + Geranylgeranyl diphosphate (R02061, EC 2.5.1.29). Catalysed by geranylgeranyl diphosphate synthase, type II: LMOSLCC2482_1415.

## C5 isoprenoid biosynthesis, mevalonate pathway (module M00095, partly present)
1. Acetyl-CoA <=> Acetoacetyl-CoA. 2 Acetyl-CoA <=> CoA + Acetoacetyl-CoA (R00238, EC 2.3.1.9). Catalysed by acetyl-CoA C-acetyltransferase: LMOSLCC2482_1469.
2. Acetoacetyl-CoA + Acetyl-CoA => (S)-3-Hydroxy-3-methylglutaryl-CoA. (S)-3-Hydroxy-3-methylglutaryl-CoA + CoA <=> Acetyl-CoA + H2O + Acetoacetyl-CoA (R01978, EC 2.3.3.10). Catalysed by hydroxymethylglutaryl-CoA synthase: mvaS (LMOSLCC2482_1470).
3. (S)-3-Hydroxy-3-methylglutaryl-CoA => (R)-Mevalonate. Reaction R02082. No gene is listed for this step.
4. (R)-Mevalonate => (R)-5-Phosphomevalonate. ATP + (R)-Mevalonate <=> ADP + (R)-5-Phosphomevalonate (R02245, EC 2.7.1.36). Catalysed by mevalonate kinase: mvk (LMOSLCC2482_0011).
5. (R)-5-Phosphomevalonate => (R)-5-Diphosphomevalonate. ATP + (R)-5-Phosphomevalonate <=> ADP + (R)-5-Diphosphomevalonate (R03245, EC 2.7.4.2). Catalysed by phosphomevalonate kinase: LMOSLCC2482_0012.
6. (R)-5-Diphosphomevalonate => Isopentenyl diphosphate. Reaction R01121. No gene is listed for this step.
7. Isopentenyl diphosphate <=> Dimethylallyl diphosphate. Reaction R01123 (fni), as in step 8 of module M00096.

## Further reactions
  (S)-3-Hydroxy-3-methylglutaryl-CoA <=> (R)-Mevalonate. (R)-Mevalonate + CoA + 2 NAD+ <=> (S)-3-Hydroxy-3-methylglutaryl-CoA + 2 NADH + 2 H+ (R02081, EC 1.1.1.88). Catalysed by hydroxymethylglutaryl-CoA reductase: LMOSLCC2482_0868.
  1-Hydroxy-2-methyl-2-butenyl 4-diphosphate => Dimethylallyl diphosphate. Dimethylallyl diphosphate + 2 Oxidized ferredoxin + H2O <=> 1-Hydroxy-2-methyl-2-butenyl 4-diphosphate + 2 Reduced ferredoxin + 2 H+ (R08210, EC 1.17.7.4). Catalysed by 4-hydroxy-3-methylbut-2-en-1-yl diphosphate reductase: ispH.
  trans,trans-Farnesyl diphosphate => di-trans,poly-cis-Undecaprenyl diphosphate. trans,trans-Farnesyl diphosphate + 8 Isopentenyl diphosphate <=> di-trans,poly-cis-Undecaprenyl diphosphate + 8 Diphosphate (R06447, EC 2.5.1.31). Catalysed by undecaprenyl diphosphate synthase: uppS (LMOSLCC2482_1366).
  trans,trans-Farnesyl diphosphate => all-trans-Heptaprenyl diphosphate. trans,trans-Farnesyl diphosphate + 4 Isopentenyl diphosphate <=> all-trans-Heptaprenyl diphosphate + 4 Diphosphate (R09247, EC 2.5.1.30). Catalysed by heptaprenyl diphosphate synthase component 1: hepS (LMOSLCC2482_1993); heptaprenyl diphosphate synthase component 2: hepT (LMOSLCC2482_1991).

## Modules complete in this genome
  C10-C20 isoprenoid biosynthesis, bacteria (M00364)
  C5 isoprenoid biosynthesis, non-mevalonate pathway (M00096)
